Cardiolipin Biosynthesis CL(18:1(9Z)/18:0/16:1(9Z)/14:0) (SMP0214430, PW216123)

Organism: Homo sapiens
Category: Metabolite Pathway / Metabolic

Summary:
Cardiolipin (CL) is an important component of the inner mitochondrial membrane where it constitutes about 20% of the total lipid composition. It is essential for the optimal function of numerous enzymes that are involved in mitochondrial energy metabolism (Wikipedia). Cardiolipin biosynthesis occurs mainly in the mitochondria, but there also exists an alternative synthesis route for CDP-diacylglycerol that takes place in the endoplasmic reticulum. This second route may supplement this pathway. All membrane-localized enzymes are coloured dark green in the image. First, dihydroxyacetone phosphate (or glycerone phosphate) from glycolysis is used by the cytosolic enzyme glycerol-3-phosphate dehydrogenase [NAD(+)] to synthesize sn-glycerol 3-phosphate. Second, the mitochondrial outer membrane enzyme glycerol-3-phosphate acyltransferase esterifies an acyl-group to the sn-1 position of sn-glycerol 3-phosphate to form 1-acyl-sn-glycerol 3-phosphate (lysophosphatidic acid or LPA). Third, the enzyme 1-acyl-sn-glycerol-3-phosphate acyltransferase converts LPA into phosphatidic acid (PA or 1,2-diacyl-sn-glycerol 3-phosphate) by esterifying an acyl-group to the sn-2 position of the glycerol backbone. PA is then transferred to the inner mitochondrial membrane to continue cardiolipin synthesis. Fourth, magnesium-dependent phosphatidate cytidylyltransferase catalyzes the conversion of PA into CDP-diacylglycerol. Fifth, CDP-diacylglycerol--glycerol-3-phosphate 3-phosphatidyltransferase synthesizes phosphatidylglycerophosphate (PGP). Sixth, phosphatidylglycerophosphatase and protein-tyrosine phosphatase dephosphorylates PGP to form phosphatidylglycerol (PG). Last, cardiolipin synthase catalyzes the synthesis of cardiolipin by transferring a phosphatidyl group from a second CDP-diacylglycerol to PG. It requires a divalent metal cation cofactor.

Reactions among these elements:
1. Dihydroxyacetone phosphate + NADH => Glycerol 3-phosphate + NAD; catalysed by Glycerol-3-phosphate dehydrogenase [NAD(+)], cytoplasmic (GPD1)
2. Oleoyl-CoA + Glycerol 3-phosphate => Coenzyme A + LysoPA(18:1(9Z)/0:0); catalysed by Glycerol-3-phosphate acyltransferase (GPAM), glycerol-3-phosphate acyltransferase
3. LysoPA(18:1(9Z)/0:0) + Stearoyl-CoA => PA(18:1(9Z)/18:0) + Coenzyme A; catalysed by 1-Acyl-sn-glycerol-3-phosphate acyltransferase epsilon (AGPAT5)
4. Cytidine triphosphate + PA(18:1(9Z)/18:0) => Pyrophosphate + CDP-DG(18:1(9Z)/18:0); catalysed by Phosphatidate cytidylyltransferase 2 (CDS2)
5. CDP-DG(18:1(9Z)/18:0) + Glycerol 3-phosphate => PGP(18:1(9Z)/18:0) + Cytidine monophosphate; catalysed by CDP-diacylglycerol--glycerol-3-phosphate 3-phosphatidyltransferase, mitochondrial (PGS1)

Proteins:
Glycerol-3-phosphate dehydrogenase [NAD(+)], cytoplasmic (GPD1, P21695); 1-Acyl-sn-glycerol-3-phosphate acyltransferase epsilon (AGPAT5, Q9NUQ2); Phosphatidate cytidylyltransferase 2 (CDS2, O95674); CDP-diacylglycerol--glycerol-3-phosphate 3-phosphatidyltransferase, mitochondrial (PGS1, Q32NB8); Phosphatidylglycerophosphatase and protein-tyrosine phosphatase 1 (PTPMT1, Q8WUK0); Cardiolipin synthase (CRLS1, Q9UJA2); Glycerol-3-phosphate acyltransferase

Genes in the diagram:
GPAM

Metabolites:
CDP-DG(16:1(9Z)/14:0); CDP-DG(18:1(9Z)/18:0); Coenzyme A; Cytidine monophosphate; Cytidine triphosphate; Dihydroxyacetone phosphate; Glycerol 3-phosphate; Hydrogen Ion; LysoPA(18:1(9Z)/0:0); NAD; NADH; Oleoyl-CoA; PA(18:1(9Z)/18:0); PG(16:0/16:0); PGP(18:1(9Z)/18:0); Phosphate; Pyrophosphate; Stearoyl-CoA; Water

References:
PMID 16678169, PMID 21173190, PMID 22409430, PMID 18238778, PMID 24549054, PMID 7772607, PMID 14702039, PMID 17974005